A KEGG organism pathway
Organism: Endozoicomonas sp. GU-1 (Prokaryotes > Bacteria > other Gammaproteobacteria > Endozoicomonas)
Projected from a reference pathway through KEGG orthologs, so not all of it need apply to this organism.
Only part of this genome's gene assignments is listed here.

Genes
* O2T12_00980: 23S ribosomal RNA [K01980]
* rplA (O2T12_03275): large subunit ribosomal protein L1 [K02863]
* rplJ (O2T12_03280): large subunit ribosomal protein L10 [K02864]
* rplK (O2T12_03270): large subunit ribosomal protein L11 [K02867]
* rplO (O2T12_03690): large subunit ribosomal protein L15 [K02876]
* rplP (O2T12_03630): large subunit ribosomal protein L16 [K02878]
* rplQ (O2T12_03725): large subunit ribosomal protein L17 [K02879]
* rplR (O2T12_03675): large subunit ribosomal protein L18 [K02881]
* rplB (O2T12_03610): large subunit ribosomal protein L2 [K02886]
* rplT (O2T12_18725): large subunit ribosomal protein L20 [K02887]
* rplV (O2T12_03620): large subunit ribosomal protein L22 [K02890]
* rplW (O2T12_03605): large subunit ribosomal protein L23 [K02892]
* rplX (O2T12_03650): large subunit ribosomal protein L24 [K02895]
* O2T12_08085: 50S ribosomal protein L25/general stress protein Ctc [K02897]
* rpmA (O2T12_05850): large subunit ribosomal protein L27 [K02899]
* rpmB (O2T12_00510): large subunit ribosomal protein L28 [K02902]
* rpmC (O2T12_03635): large subunit ribosomal protein L29 [K02904]
* rplC (O2T12_03595): large subunit ribosomal protein L3 [K02906]
* rpmD (O2T12_03685): large subunit ribosomal protein L30 [K02907]
* rpmE (O2T12_07575): large subunit ribosomal protein L31 [K02909]
* rpmF (O2T12_09620): large subunit ribosomal protein L32 [K02911]
* rpmG (O2T12_00505): large subunit ribosomal protein L33 [K02913]
* rpmH (O2T12_00810): large subunit ribosomal protein L34 [K02914]
* rpmI (O2T12_18730): large subunit ribosomal protein L35 [K02916]
* rpmJ (O2T12_03700): large subunit ribosomal protein L36 [K02919]
* rplD (O2T12_03600): large subunit ribosomal protein L4 [K02926]
* rplE (O2T12_03655): large subunit ribosomal protein L5 [K02931]
* rplL (O2T12_03285): large subunit ribosomal protein L7/L12 [K02935]
* rpsA (O2T12_11330): small subunit ribosomal protein S1 [K02945]
* rpsK (O2T12_03710): small subunit ribosomal protein S11 [K02948]
* rpsL (O2T12_03340): small subunit ribosomal protein S12 [K02950]
* rpsM (O2T12_03705): small subunit ribosomal protein S13 [K02952]
* rpsN (O2T12_03660): small subunit ribosomal protein S14 [K02954]
* rpsO (O2T12_03860): small subunit ribosomal protein S15 [K02956]
* rpsP (O2T12_10050): small subunit ribosomal protein S16 [K02959]
* rpsQ (O2T12_03640): small subunit ribosomal protein S17 [K02961]
* rpsR (O2T12_22220): small subunit ribosomal protein S18 [K02963]
* rpsS (O2T12_03615): small subunit ribosomal protein S19 [K02965]
* rpsB (O2T12_12080): small subunit ribosomal protein S2 [K02967]
* rpsT (O2T12_05865): small subunit ribosomal protein S20 [K02968]
* rpsU (O2T12_03900): small subunit ribosomal protein S21 [K02970]
* rpsC (O2T12_03625): small subunit ribosomal protein S3 [K02982]
* rpsD (O2T12_03715): small subunit ribosomal protein S4 [K02986]
* rpsE (O2T12_03680): small subunit ribosomal protein S5 [K02988]
* rpsF (O2T12_22225): small subunit ribosomal protein S6 [K02990]
* rpsG (O2T12_03345): small subunit ribosomal protein S7 [K02992]
* rpsH (O2T12_03665): small subunit ribosomal protein S8 [K02994]
* rpsI (O2T12_06065): small subunit ribosomal protein S9 [K02996]

This pathway is Ribosome - Endozoicomonas sp. GU-1.
KEGG pathway eng03010
Class: Genetic Information Processing > Translation
